One subsystem of AGORA2 Lactobacillus paracasei subsp paracasei Lpp226, a genome-scale metabolic model of Lactobacillus paracasei subsp paracasei Lpp226, version 2.01: 173 reactions and 174 genes (part 1 of 2).
Reactions are grouped by the subsystem they have in other AGORA2 strains.

1. 4-aminobenzoic acid transport via proton symport
   4-Aminobenzoate [extracellular] + H+ [extracellular] → 4-Aminobenzoate [cytoplasm] + H+ [cytoplasm]

2. Transport of 4-Aminobutyrate  via Proton Symport, Reversible
   4-Aminobutanoate [extracellular] + H+ [extracellular] ⇌ 4-Aminobutanoate [cytoplasm] + H+ [cytoplasm]
   MetaNetX MNXR94994

3. Acetaldehyde Reversible Transport
   Acetaldehyde [extracellular] ⇌ Acetaldehyde [cytoplasm]
   MetaNetX MNXR95212

4. N-Acetyl-D-glucosamine transport via PEP:Pyr PTS, EC 2.7.1.69
   N-acetyl-D-glucosamine [extracellular] + Phosphoenolpyruvate [cytoplasm] → N-acetyl-D-glucosamine 6-phosphate(2-) [cytoplasm] + Pyruvate [cytoplasm]
   Genes: LPP226_RS04435 and unknown genes
   MetaNetX MNXR81468

5. acetate transporter
   Acetate [extracellular] ⇌ Acetate [cytoplasm]

6. Adenosylcobalamin transport via ABC system
   Adenosylcobalamin [extracellular] + ATP [cytoplasm] + H2O [cytoplasm] → Adenosylcobalamin [cytoplasm] + ADP [cytoplasm] + H+ [cytoplasm] + phosphate [cytoplasm]
   Genes: 1256226.3.1049_58.peg
   MetaNetX MNXR79875

7. L-alanyl-L-aspartate transport via ABC system
   L-alanyl-L-aspartate [extracellular] + ATP [cytoplasm] + H2O [cytoplasm] → ADP [cytoplasm] + L-alanyl-L-aspartate [cytoplasm] + H+ [cytoplasm] + phosphate [cytoplasm]
   Genes: LPP226_RS06415 or LPP226_RS05105 or LPP226_RS00195 or LPP226_RS06400 or LPP226_RS00185 or LPP226_RS05115 or LPP226_RS00190 or LPP226_RS06410 or LPP226_RS05100 or LPP226_RS00175 or LPP226_RS05120 or LPP226_RS06390 or LPP226_RS07965 or LPP226_RS09245 or LPP226_RS03355
   MetaNetX MNXR66728

8. L-alanyl-L-glutamine transport via ABC system
   L-alanyl-L-glutamine [extracellular] + ATP [cytoplasm] + H2O [cytoplasm] → ADP [cytoplasm] + L-alanyl-L-glutamine [cytoplasm] + H+ [cytoplasm] + phosphate [cytoplasm]
   Genes: LPP226_RS00195 or LPP226_RS05105 or LPP226_RS06415 or LPP226_RS05115 or LPP226_RS00185 or LPP226_RS06400 or LPP226_RS05100 or LPP226_RS06410 or LPP226_RS00190 or LPP226_RS03355 or LPP226_RS09245 or LPP226_RS07965 or LPP226_RS05120 or LPP226_RS06390 or LPP226_RS00175
   MetaNetX MNXR66733

9. L-alanyl-L-glutamate transport via ABC system
   L-alanyl-L-glutamate [extracellular] + ATP [cytoplasm] + H2O [cytoplasm] → ADP [cytoplasm] + L-alanyl-L-glutamate [cytoplasm] + H+ [cytoplasm] + phosphate [cytoplasm]
   Genes: LPP226_RS06415 or LPP226_RS05105 or LPP226_RS00195 or LPP226_RS00185 or LPP226_RS05115 or LPP226_RS06400 or LPP226_RS05100 or LPP226_RS06410 or LPP226_RS00190 or LPP226_RS09245 or LPP226_RS07965 or LPP226_RS03355 or LPP226_RS00175 or LPP226_RS06390 or LPP226_RS05120
   MetaNetX MNXR27782

10. L-alanylglycine transport via ABC system
   L-alanylglycine [extracellular] + ATP [cytoplasm] + H2O [cytoplasm] → ADP [cytoplasm] + L-alanylglycine [cytoplasm] + H+ [cytoplasm] + phosphate [cytoplasm]
   Genes: LPP226_RS05105 or LPP226_RS06415 or LPP226_RS00195 or LPP226_RS06400 or LPP226_RS05115 or LPP226_RS00185 or LPP226_RS05100 or LPP226_RS06410 or LPP226_RS00190 or LPP226_RS07965 or LPP226_RS09245 or LPP226_RS03355 or LPP226_RS00175 or LPP226_RS06390 or LPP226_RS05120
   MetaNetX MNXR66734

11. L-alanyl-L-histidine transport via ABC system
   L-alanyl-L-histidine [extracellular] + ATP [cytoplasm] + H2O [cytoplasm] → ADP [cytoplasm] + L-alanyl-L-histidine [cytoplasm] + H+ [cytoplasm] + phosphate [cytoplasm]
   Genes: LPP226_RS00195 or LPP226_RS06415 or LPP226_RS05105 or LPP226_RS05115 or LPP226_RS00185 or LPP226_RS06400 or LPP226_RS05100 or LPP226_RS06410 or LPP226_RS00190 or LPP226_RS00175 or LPP226_RS05120 or LPP226_RS06390 or LPP226_RS07965 or LPP226_RS09245 or LPP226_RS03355
   MetaNetX MNXR66735

12. L-alanyl-L-leucine transport via ABC system
   L-alanyl-L-leucine [extracellular] + ATP [cytoplasm] + H2O [cytoplasm] → ADP [cytoplasm] + L-alanyl-L-leucine [cytoplasm] + H+ [cytoplasm] + phosphate [cytoplasm]
   Genes: LPP226_RS05105 or LPP226_RS06415 or LPP226_RS00195 or LPP226_RS00185 or LPP226_RS05115 or LPP226_RS06400 or LPP226_RS00190 or LPP226_RS05100 or LPP226_RS06410 or LPP226_RS03355 or LPP226_RS07965 or LPP226_RS09245 or LPP226_RS05120 or LPP226_RS06390 or LPP226_RS00175
   MetaNetX MNXR66736

13. Transport of Alanine via Pat4
   L-alanine [extracellular] ⇌ L-alanine [cytoplasm]
   Genes: 1256226.3.1735.peg

14. L-alanyl-L-threonine transport via ABC system
   L-alanyl-L-threonine [extracellular] + ATP [cytoplasm] + H2O [cytoplasm] → ADP [cytoplasm] + L-alanyl-L-threonine [cytoplasm] + H+ [cytoplasm] + phosphate [cytoplasm]
   Genes: LPP226_RS05105 or LPP226_RS06415 or LPP226_RS00195 or LPP226_RS06400 or LPP226_RS00185 or LPP226_RS05115 or LPP226_RS00190 or LPP226_RS06410 or LPP226_RS05100 or LPP226_RS07965 or LPP226_RS09245 or LPP226_RS03355 or LPP226_RS00175 or LPP226_RS05120 or LPP226_RS06390
   MetaNetX MNXR79909

15. L-alanine transport in via proton symport
   L-alanine [extracellular] + H+ [extracellular] → L-alanine [cytoplasm] + H+ [cytoplasm]

16. arbutin transport via PEP:Pyr PTS
   Arbutin [extracellular] + Phosphoenolpyruvate [cytoplasm] → Arbutin 6-phosphate [cytoplasm] + Pyruvate [cytoplasm]
   Genes: (LPP226_RS01875 or LPP226_RS10210) and unknown gene and (LPP226_RS10210 or LPP226_RS01875) and (LPP226_RS01875 or LPP226_RS10210) and LPP226_RS04435
   MetaNetX MNXR27756

17. L-arabinose transport via ABC system, EC 3.6.3.17
   L-arabinose [extracellular] + ATP [cytoplasm] + H2O [cytoplasm] → ADP [cytoplasm] + L-arabinose [cytoplasm] + H+ [cytoplasm] + phosphate [cytoplasm]
   Genes: LPP226_RS05945 or LPP226_RS06000
   MetaNetX MNXR774

18. L-arginine transport via ABC system, EC 3.6.3.21
   L-arginine [extracellular] + ATP [cytoplasm] + H2O [cytoplasm] → ADP [cytoplasm] + L-arginine [cytoplasm] + H+ [cytoplasm] + phosphate [cytoplasm]
   Genes: 1256226.3.2436_30.peg or 1256226.3.805_30.peg
   MetaNetX MNXR785

19. arsenobetaine transport in via ABC system
   Arsenobetaine [extracellular] + ATP [cytoplasm] + H2O [cytoplasm] → ADP [cytoplasm] + Arsenobetaine [cytoplasm] + H+ [cytoplasm] + phosphate [cytoplasm]
   Genes: unknown gene and LPP226_RS11105 and LPP226_RS11110
   MetaNetX MNXR79898

20. L-asparagine reversible transport via proton symport
   L-asparagine [extracellular] + H+ [extracellular] ⇌ L-asparagine [cytoplasm] + H+ [cytoplasm]
   MetaNetX MNXR849

21. L-aspartate reversible transport via proton symport
   L-aspartate [extracellular] + H+ [extracellular] ⇌ L-aspartate [cytoplasm] + H+ [cytoplasm]
   MetaNetX MNXR873

22. Biotin transport via ABC system
   ATP [cytoplasm] + Biotin [extracellular] + H2O [cytoplasm] → ADP [cytoplasm] + Biotin [cytoplasm] + H+ [cytoplasm] + phosphate [cytoplasm]
   Genes: 1256226.3.1864_16.peg
   MetaNetX MNXR27598

23. butanesulfonate transport via ABC system
   ATP [cytoplasm] + butanesulfonate [extracellular] + H2O [cytoplasm] → ADP [cytoplasm] + butanesulfonate [cytoplasm] + H+ [cytoplasm] + phosphate [cytoplasm]
   Genes: LPP226_RS04015 and unknown gene and LPP226_RS04010
   MetaNetX MNXR55116

24. Calcium transport via proton antiport, irreversible
   calcium(2+) [extracellular] + H+ [cytoplasm] → calcium(2+) [cytoplasm] + H+ [extracellular]
   MetaNetX MNXR1036

25. cadmium transport out via ABC system, EC 3.6.3.3, 3.6.3.46
   ATP [cytoplasm] + Cadmium [cytoplasm] + H2O [cytoplasm] → ADP [cytoplasm] + Cadmium [extracellular] + H+ [cytoplasm] + phosphate [cytoplasm]
   Genes: LPP226_RS11845 or LPP226_RS02545 or LPP226_RS04505 or LPP226_RS12120
   MetaNetX MNXR19981

26. cadmium transport out via antiport, reversible
   Cadmium [cytoplasm] + H+ [extracellular] + potassium [extracellular] ⇌ Cadmium [extracellular] + H+ [cytoplasm] + potassium [cytoplasm]
   Genes: LPP226_RS06055
   MetaNetX MNXR79902

27. potassium transport via uniport reversible (facilitated diffusion)
   potassium [extracellular] ⇌ potassium [cytoplasm]
   MetaNetX MNXR3189

28. Zinc transport out via antiport
   H+ [extracellular] + potassium [extracellular] + Zinc [cytoplasm] ⇌ H+ [cytoplasm] + potassium [cytoplasm] + Zinc [extracellular]
   Genes: LPP226_RS06055
   MetaNetX MNXR27629

29. zinc transport via ABC system, EC 3.6.3.5
   ATP [cytoplasm] + H2O [cytoplasm] + Zinc [extracellular] → ADP [cytoplasm] + H+ [cytoplasm] + phosphate [cytoplasm] + Zinc [cytoplasm]
   Genes: (LPP226_RS11715 or LPP226_RS12435) and (LPP226_RS03025 or LPP226_RS03050) and LPP226_RS11710
   MetaNetX MNXR5385

30. cellobiose transport via PEPPyr PTS
   cellobiose [extracellular] + Phosphoenolpyruvate [cytoplasm] → 6-Phospho-beta-D-glucosyl-(1,4)-D-glucose [cytoplasm] + Pyruvate [cytoplasm]
   Genes: ((LPP226_RS10915 or LPP226_RS04095 or LPP226_RS08375 or LPP226_RS00135 or LPP226_RS02635) and (LPP226_RS03325 or LPP226_RS07690 or LPP226_RS08405 or LPP226_RS04085 or LPP226_RS02620)) or LPP226_RS05315 or LPP226_RS08380 or LPP226_RS07695 or LPP226_RS03330 or LPP226_RS04100 or LPP226_RS02630
   MetaNetX MNXR66727

31. L-cysteinylglycine transport via ABC system
   ATP [cytoplasm] + L-cysteinylglycine [extracellular] + H2O [cytoplasm] → ADP [cytoplasm] + L-cysteinylglycine [cytoplasm] + H+ [cytoplasm] + phosphate [cytoplasm]
   Genes: LPP226_RS00195 or LPP226_RS06415 or LPP226_RS05105 or LPP226_RS05115 or LPP226_RS00185 or LPP226_RS06400 or LPP226_RS06410 or LPP226_RS05100 or LPP226_RS00190 or LPP226_RS00175 or LPP226_RS05120 or LPP226_RS06390 or LPP226_RS09245 or LPP226_RS07965 or LPP226_RS03355
   MetaNetX MNXR1130

32. choline transport via ABC system
   ATP [cytoplasm] + Choline [extracellular] + H2O [cytoplasm] → ADP [cytoplasm] + Choline [cytoplasm] + H+ [cytoplasm] + phosphate [cytoplasm]
   Genes: LPP226_RS11875 and LPP226_RS11860 and LPP226_RS11865 and LPP226_RS11870
   MetaNetX MNXR1145

33. Choline ABC transport
   ATP [cytoplasm] + Choline sulfate [extracellular] + H2O [cytoplasm] → ADP [cytoplasm] + Choline sulfate [cytoplasm] + H+ [cytoplasm] + phosphate [cytoplasm]
   Genes: LPP226_RS11875 and LPP226_RS11860 and LPP226_RS11865 and LPP226_RS11870
   MetaNetX MNXR1157

34. citrate transport in via proton symport
   Citrate [extracellular] + H+ [extracellular] → Citrate [cytoplasm] + H+ [cytoplasm]
   Genes: WP_003566195.1

35. CO2 Transporter via Diffusion
   CO2 [extracellular] ⇌ CO2 [cytoplasm]
   MetaNetX MNXR96810

36. cobalt transport in/out via permease (no H+)
   Co2+ [cytoplasm] ⇌ Co2+ [extracellular]
   Genes: LPP226_RS12865 or LPP226_RS01085 or LPP226_RS03135
   MetaNetX MNXR82021

37. L-carnitine transport via ABC system
   ATP [cytoplasm] + L-Carnitine [extracellular] + H2O [cytoplasm] → ADP [cytoplasm] + L-Carnitine [cytoplasm] + H+ [cytoplasm] + phosphate [cytoplasm]
   Genes: LPP226_RS11865 and LPP226_RS11860 and LPP226_RS11875 and LPP226_RS11870
   MetaNetX MNXR93923

38. Crotono-betaine ABC transport
   ATP [cytoplasm] + crotonobetaine [extracellular] + H2O [cytoplasm] → ADP [cytoplasm] + crotonobetaine [cytoplasm] + H+ [cytoplasm] + phosphate [cytoplasm]
   Genes: unknown gene and LPP226_RS11105 and LPP226_RS11110
   MetaNetX MNXR1315

39. L-cysteine reversible transport via proton symport
   L-cysteine [extracellular] + H+ [extracellular] ⇌ L-cysteine [cytoplasm] + H+ [cytoplasm]

40. D-Alanine Transport via Proton Symport
   D-alanine [extracellular] + H+ [extracellular] ⇌ D-alanine [cytoplasm] + H+ [cytoplasm]
   Genes: LPP226_RS05765 or (LPP226_RS05765 and unknown gene)
   MetaNetX MNXR97135

41. Dextrin uptake via ABC transporter
   ATP [cytoplasm] + Dextrin [extracellular] + H2O [cytoplasm] → ADP [cytoplasm] + Dextrin [cytoplasm] + H+ [cytoplasm] + phosphate [cytoplasm]

42. Gemcitabine (2,2-difluorodeoxycytidine) Purine nucleoside ABC transporter
   ATP [cytoplasm] + Gemcitabine [extracellular] + H2O [cytoplasm] → ADP [cytoplasm] + Gemcitabine [cytoplasm] + H+ [cytoplasm] + phosphate [cytoplasm]

43. 2,2-Difluorodeoxyuridine export
   2,2-Difluorodeoxyuridine [cytoplasm] → 2,2-Difluorodeoxyuridine [extracellular]

44. Deoxyribose transport via ABC system
   ATP [cytoplasm] + 2-deoxy-D-ribose [extracellular] + H2O [cytoplasm] → ADP [cytoplasm] + 2-deoxy-D-ribose [cytoplasm] + H+ [cytoplasm] + phosphate [cytoplasm]
   Genes: LPP226_RS03435 and LPP226_RS03420 and LPP226_RS03430 and LPP226_RS03425
   MetaNetX MNXR53371

45. d_Serine transport via proton symport
   H+ [extracellular] + D-serine [extracellular] ⇌ H+ [cytoplasm] + D-serine [cytoplasm]
   Genes: LPP226_RS05765
   MetaNetX MNXR1803

46. D-Lactate Transport via Proton Symport
   H+ [extracellular] + D-lactate [extracellular] ⇌ H+ [cytoplasm] + D-lactate [cytoplasm]
   MetaNetX MNXR97838

47. ethanesulfonate transport via ABC system
   ATP [cytoplasm] + ethanesulfonate [extracellular] + H2O [cytoplasm] → ADP [cytoplasm] + ethanesulfonate [cytoplasm] + H+ [cytoplasm] + phosphate [cytoplasm]
   Genes: unknown gene and LPP226_RS04010 and LPP226_RS04015
   MetaNetX MNXR68817

48. ethanol reversible transport via proton symport
   Ethanol [extracellular] + H+ [extracellular] ⇌ Ethanol [cytoplasm] + H+ [cytoplasm]

49. iron (II) transport via ABC system
   ATP [cytoplasm] + Fe2+ [extracellular] + H2O [cytoplasm] → ADP [cytoplasm] + Fe2+ [cytoplasm] + H+ [cytoplasm] + phosphate [cytoplasm]
   Genes: LPP226_RS04275
   MetaNetX MNXR2211

50. iron (III) transport via ABC system, EC 3.6.3.30
   ATP [cytoplasm] + Fe3+ [extracellular] + H2O [cytoplasm] → ADP [cytoplasm] + Fe3+ [cytoplasm] + H+ [cytoplasm] + phosphate [cytoplasm]
   MetaNetX MNXR2227

51. formate transport via diffusion
   Formate [extracellular] ⇌ Formate [cytoplasm]

52. D-fructose transport via PEP:Pyr PTS
   D-Fructose [extracellular] + Phosphoenolpyruvate [cytoplasm] → D-Fructose 1-phosphate [cytoplasm] + Pyruvate [cytoplasm]
   Genes: (LPP226_RS09810 or LPP226_RS07180 or LPP226_RS07205) and unknown gene and (LPP226_RS07205 or LPP226_RS07180 or LPP226_RS09810) and (LPP226_RS09810 or LPP226_RS07205) and LPP226_RS04435
   MetaNetX MNXR82881

53. Galactitol transport via PEP:Pyr PTS
   galactitol [extracellular] + Phosphoenolpyruvate [cytoplasm] → Galactitol 1-phosphate [cytoplasm] + Pyruvate [cytoplasm]
   Genes: LPP226_RS04435 and unknown gene and LPP226_RS08435 and LPP226_RS08425 and unknown gene
   MetaNetX MNXR2532

54. Galactose Transport (Uniport)
   D-Galactose [extracellular] ⇌ D-Galactose [cytoplasm]
   MetaNetX MNXR100025

55. D-glucosamine transport via PEP:Pyr PTS
   D-Glucosamine [extracellular] + Phosphoenolpyruvate [cytoplasm] → D-Glucosamine 6-phosphate [cytoplasm] + Pyruvate [cytoplasm]
   Genes: LPP226_RS04435 and unknown gene
   MetaNetX MNXR2545

56. gbbtn[c] ABC transport
   ATP [cytoplasm] + gamma-butyrobetaine [extracellular] + H2O [cytoplasm] → ADP [cytoplasm] + gamma-butyrobetaine [cytoplasm] + H+ [cytoplasm] + phosphate [cytoplasm]
   Genes: LPP226_RS11110 and unknown gene and LPP226_RS11105
   MetaNetX MNXR93926

57. D-gluconate transport via proton symport, reversible
   D-gluconate [extracellular] + H+ [extracellular] ⇌ D-gluconate [cytoplasm] + H+ [cytoplasm]
   Genes: LPP226_RS11770
   MetaNetX MNXR2667

58. D-glucose transport via ABC system, EC 3.6.3.17
   ATP [cytoplasm] + D-glucose [extracellular] + H2O [cytoplasm] → ADP [cytoplasm] + D-glucose [cytoplasm] + H+ [cytoplasm] + phosphate [cytoplasm]
   Genes: LPP226_RS05945 or LPP226_RS06000
   MetaNetX MNXR93922

59. D-glucose transport via PEP:Pyr PTS
   D-glucose [extracellular] + Phosphoenolpyruvate [cytoplasm] → D-Glucose 6-phosphate [cytoplasm] + Pyruvate [cytoplasm]
   Genes: (unknown gene and LPP226_RS04435 and unknown genes or (LPP226_RS10765 and LPP226_RS10765)
   MetaNetX MNXR93928

60. L-glutamine transport via ABC system, EC 3.6.3.21
   ATP [cytoplasm] + L-glutamine [extracellular] + H2O [cytoplasm] → ADP [cytoplasm] + L-glutamine [cytoplasm] + H+ [cytoplasm] + phosphate [cytoplasm]
   Genes: 1256226.3.2423_24.peg or 1256226.3.2959_25.peg
   MetaNetX MNXR2704

61. L-glutamate transport via proton symport, reversible
   L-glutamate [extracellular] + H+ [extracellular] ⇌ L-glutamate [cytoplasm] + H+ [cytoplasm]
   MetaNetX MNXR31615

62. Glycyl-L-asparagine transport via ABC system
   ATP [cytoplasm] + Glycyl-L-asparagine [extracellular] + H2O [cytoplasm] → ADP [cytoplasm] + Glycyl-L-asparagine [cytoplasm] + H+ [cytoplasm] + phosphate [cytoplasm]
   Genes: LPP226_RS05105 or LPP226_RS06415 or LPP226_RS00195 or LPP226_RS06400 or LPP226_RS05115 or LPP226_RS00185 or LPP226_RS00190 or LPP226_RS05100 or LPP226_RS06410 or LPP226_RS09245 or LPP226_RS07965 or LPP226_RS03355 or LPP226_RS00175 or LPP226_RS06390 or LPP226_RS05120
   MetaNetX MNXR66738

63. Glycyl-L-aspartate transport via ABC system
   ATP [cytoplasm] + Glycyl-L-aspartate [extracellular] + H2O [cytoplasm] → ADP [cytoplasm] + Glycyl-L-aspartate [cytoplasm] + H+ [cytoplasm] + phosphate [cytoplasm]
   Genes: LPP226_RS00195 or LPP226_RS05105 or LPP226_RS06415 or LPP226_RS06400 or LPP226_RS00185 or LPP226_RS05115 or LPP226_RS00190 or LPP226_RS05100 or LPP226_RS06410 or LPP226_RS03355 or LPP226_RS09245 or LPP226_RS07965 or LPP226_RS05120 or LPP226_RS06390 or LPP226_RS00175
   MetaNetX MNXR66732

64. Glycine betaine transport via ABC system
   ATP [cytoplasm] + glycine betaine [extracellular] + H2O [cytoplasm] → ADP [cytoplasm] + glycine betaine [cytoplasm] + H+ [cytoplasm] + phosphate [cytoplasm]
   Genes: (unknown gene and LPP226_RS11105 and LPP226_RS11110) or LPP226_RS08210 or LPP226_RS08215 or LPP226_RS11105
   MetaNetX MNXR2744

65. sn-Glycerol 3-phosphate transport via ABC system, EC 3.6.3.20
   ATP [cytoplasm] + Glycerol 3-phosphate [extracellular] + H2O [cytoplasm] → ADP [cytoplasm] + Glycerol 3-phosphate [cytoplasm] + H+ [cytoplasm] + phosphate [cytoplasm]
   Genes: LPP226_RS10535 or LPP226_RS10550 or LPP226_RS05960 or LPP226_RS02735 or LPP226_RS00900 or LPP226_RS10545 or LPP226_RS10540
   MetaNetX MNXR2750

66. Gly-Cys ABC transporter
   ATP [cytoplasm] + Gly-Cys [extracellular] + H2O [cytoplasm] → ADP [cytoplasm] + Gly-Cys [cytoplasm] + H+ [cytoplasm] + phosphate [cytoplasm]
   Genes: LPP226_RS06415 or LPP226_RS05105 or LPP226_RS00195 or LPP226_RS06400 or LPP226_RS05115 or LPP226_RS00185 or LPP226_RS00190 or LPP226_RS05100 or LPP226_RS06410 or LPP226_RS05120 or LPP226_RS06390 or LPP226_RS00175 or LPP226_RS03355 or LPP226_RS07965 or LPP226_RS09245
   MetaNetX MNXR29608

67. Glycerol Transport via Channel
   Glycerol [cytoplasm] ⇌ Glycerol [extracellular]
   Genes: LPP226_RS13155 or LPP226_RS12495 or WP_003643656.1 or LPP226_RS00050
   MetaNetX MNXR100343

68. Glycyl-L-glutamine transport via ABC system
   ATP [cytoplasm] + Glycyl-L-glutamine [extracellular] + H2O [cytoplasm] → ADP [cytoplasm] + Glycyl-L-glutamine [cytoplasm] + H+ [cytoplasm] + phosphate [cytoplasm]
   Genes: LPP226_RS00195 or LPP226_RS05105 or LPP226_RS06415 or LPP226_RS05115 or LPP226_RS00185 or LPP226_RS06400 or LPP226_RS00190 or LPP226_RS06410 or LPP226_RS05100 or LPP226_RS07965 or LPP226_RS09245 or LPP226_RS03355 or LPP226_RS00175 or LPP226_RS05120 or LPP226_RS06390
   MetaNetX MNXR66739

69. Glycyl-L-glutamate transport via ABC system
   ATP [cytoplasm] + Glycyl-L-glutamate [extracellular] + H2O [cytoplasm] → ADP [cytoplasm] + Glycyl-L-glutamate [cytoplasm] + H+ [cytoplasm] + phosphate [cytoplasm]
   Genes: LPP226_RS06415 or LPP226_RS05105 or LPP226_RS00195 or LPP226_RS06400 or LPP226_RS00185 or LPP226_RS05115 or LPP226_RS05100 or LPP226_RS06410 or LPP226_RS00190 or LPP226_RS00175 or LPP226_RS06390 or LPP226_RS05120 or LPP226_RS07965 or LPP226_RS09245 or LPP226_RS03355
   MetaNetX MNXR66729

70. Transport of Glycylleucine by the Apical Pept1 Amino Acid Transporters
   Glycylleucine [extracellular] + H+ [extracellular] → Glycylleucine [cytoplasm] + H+ [cytoplasm]
   Genes: LPP226_RS06415 or LPP226_RS05105 or LPP226_RS00195 or LPP226_RS00185 or LPP226_RS05115 or LPP226_RS06400 or LPP226_RS05100 or LPP226_RS06410 or LPP226_RS00190 or LPP226_RS09245 or LPP226_RS07965 or LPP226_RS03355 or LPP226_RS00175 or LPP226_RS06390 or LPP226_RS05120
   MetaNetX MNXR100350

71. Glycyl-L-methionine transport via ABC system
   ATP [cytoplasm] + Glycyl-L-methionine [extracellular] + H2O [cytoplasm] → ADP [cytoplasm] + Glycyl-L-methionine [cytoplasm] + H+ [cytoplasm] + phosphate [cytoplasm]
   Genes: LPP226_RS06415 or LPP226_RS05105 or LPP226_RS00195 or LPP226_RS00185 or LPP226_RS05115 or LPP226_RS06400 or LPP226_RS05100 or LPP226_RS06410 or LPP226_RS00190 or LPP226_RS09245 or LPP226_RS07965 or LPP226_RS03355 or LPP226_RS00175 or LPP226_RS06390 or LPP226_RS05120
   MetaNetX MNXR66730

72. Glycyl-L-phenylalanine transport via ABC system
   ATP [cytoplasm] + Glycylphenylalanine [extracellular] + H2O [cytoplasm] → ADP [cytoplasm] + Glycylphenylalanine [cytoplasm] + H+ [cytoplasm] + phosphate [cytoplasm]
   Genes: LPP226_RS05105 or LPP226_RS06415 or LPP226_RS00195 or LPP226_RS06400 or LPP226_RS00185 or LPP226_RS05115 or LPP226_RS00190 or LPP226_RS06410 or LPP226_RS05100 or LPP226_RS05120 or LPP226_RS06390 or LPP226_RS00175 or LPP226_RS03355 or LPP226_RS07965 or LPP226_RS09245
   MetaNetX MNXR29610

73. Glycyl-L-proline transport via ABC system
   ATP [cytoplasm] + Glycylproline [extracellular] + H2O [cytoplasm] → ADP [cytoplasm] + Glycylproline [cytoplasm] + H+ [cytoplasm] + phosphate [cytoplasm]
   Genes: LPP226_RS06415 or LPP226_RS05105 or LPP226_RS00195 or LPP226_RS06400 or LPP226_RS05115 or LPP226_RS00185 or LPP226_RS06410 or LPP226_RS05100 or LPP226_RS00190 or LPP226_RS03355 or LPP226_RS09245 or LPP226_RS07965 or LPP226_RS05120 or LPP226_RS06390 or LPP226_RS00175
   MetaNetX MNXR27780

74. Glycyl-L-tyrosine transport via ABC system
   ATP [cytoplasm] + Glycyl-L-tyrosine [extracellular] + H2O [cytoplasm] → ADP [cytoplasm] + Glycyl-L-tyrosine [cytoplasm] + H+ [cytoplasm] + phosphate [cytoplasm]
   Genes: LPP226_RS00195 or LPP226_RS05105 or LPP226_RS06415 or LPP226_RS06400 or LPP226_RS00185 or LPP226_RS05115 or LPP226_RS00190 or LPP226_RS06410 or LPP226_RS05100 or LPP226_RS05120 or LPP226_RS06390 or LPP226_RS00175 or LPP226_RS03355 or LPP226_RS09245 or LPP226_RS07965
   MetaNetX MNXR29611

75. Glycine Reversible Transport via Proton Symport
   Glycine [extracellular] + H+ [extracellular] ⇌ Glycine [cytoplasm] + H+ [cytoplasm]
   Genes: 1256226.3.1735_7.peg
   MetaNetX MNXR100368

76. H2O Transport via Diffusion
   H2O [extracellular] ⇌ H2O [cytoplasm]
   MetaNetX MNXR98641

77. Heme transport via ABC system, EC 3.6.3.41
   ATP [cytoplasm] + H2O [cytoplasm] + Protoheme [extracellular] → ADP [cytoplasm] + H+ [cytoplasm] + Protoheme [cytoplasm] + phosphate [cytoplasm]
   MetaNetX MNXR76153

Subsystem: Transport, extracellular